# Cardiolipin Biosynthesis CL(15:0/i-18:0/i-21:0/i-22:0) (SMP0279788)

Organism: Mus musculus
Category: Metabolite Pathway / Metabolic

## Description
Cardiolipin (CL) is an important component of the inner mitochondrial membrane where it constitutes about 20% of the total lipid composition. It is essential for the optimal function of numerous enzymes that are involved in mitochondrial energy metabolism (Wikipedia). Cardiolipin biosynthesis occurs mainly in the mitochondria, but there also exists an alternative synthesis route for CDP-diacylglycerol that takes place in the endoplasmic reticulum. This second route may supplement this pathway. All membrane-localized enzymes are coloured dark green in the image. First, dihydroxyacetone phosphate (or glycerone phosphate) from glycolysis is used by the cytosolic enzyme glycerol-3-phosphate dehydrogenase [NAD(+)] to synthesize sn-glycerol 3-phosphate. Second, the mitochondrial outer membrane enzyme glycerol-3-phosphate acyltransferase esterifies an acyl-group to the sn-1 position of sn-glycerol 3-phosphate to form 1-acyl-sn-glycerol 3-phosphate (lysophosphatidic acid or LPA). Third, the enzyme 1-acyl-sn-glycerol-3-phosphate acyltransferase converts LPA into phosphatidic acid (PA or 1,2-diacyl-sn-glycerol 3-phosphate) by esterifying an acyl-group to the sn-2 position of the glycerol backbone. PA is then transferred to the inner mitochondrial membrane to continue cardiolipin synthesis. Fourth, magnesium-dependent phosphatidate cytidylyltransferase catalyzes the conversion of PA into CDP-diacylglycerol. Fifth, CDP-diacylglycerol--glycerol-3-phosphate 3-phosphatidyltransferase synthesizes phosphatidylglycerophosphate (PGP). Sixth, phosphatidylglycerophosphatase and protein-tyrosine phosphatase dephosphorylates PGP to form phosphatidylglycerol (PG). Last, cardiolipin synthase catalyzes the synthesis of cardiolipin by transferring a phosphatidyl group from a second CDP-diacylglycerol to PG. It requires a divalent metal cation cofactor.

## References
PMID 3027100, PMID 3755721, PMID 3015943, PMID 1721057, PMID 16682971, PMID 16141072